EMBL GEMs Allobaculum stercoricanis DSM 13633: Reactions with no subsystem
Organism: Allobaculum stercoricanis DSM 13633
12 reactions and 10 genes.

reaction | equation | compartment | EC | gene rule | PMID
Cysteine transaminase irreversible | L-Glutamate + Mercaptopyruvate → 2-Oxoglutarate + L-Cysteine | cytosol | 2.6.1.3 | - | -
SCYSSL | 2 Reduced glutathione + S-Sulfo-L-cysteine ⇌ L-Cysteine + Oxidized glutathione + H+ + Sulfite | cytosol | - | - | -
Biomass reaction | 0.000215957 10-Formyltetrahydrofolate + 0.497466 L-Alanine + 0.000215957 S-Adenosyl-L-methionine + 0.286451 L-Arginine + 0.233442 L-Asparagine + 0.233442 L-Aspartate + 52.4155 ATP + 0.00504062 Calcium + 0.00504062 Chloride + 0.000557809 CoA + 9.68419e-05 Co2+ + 0.129292 CTP + 0.000686609 Cu2+ + 0.0886878 L-Cysteine + 0.0253397 DATP + 0.0261638 DCTP + 0.0261638 DGTP + 0.0253397 DTTP + 0.000215957 FAD + 0.00650293 Fe2+ + 0.00756142 Fe3+ + 0.254849 L-Glutamine + 0.254849 L-Glutamate + 0.59329 Glycine + 0.208303 GTP + 47.0666 H2O + 0.0917461 L-Histidine + 0.281354 L-Isoleucine + 0.189029 Potassium + 0.436303 L-Leucine + 0.332324 L-Lysine + 0.148832 L-Methionine + 0.00840103 Magnesium + 0.000215957 5,10-Methylenetetrahydrofolate + 0.000669178 Mn2+ + 9.68419e-05 Menaquinol 8 + 0.00177318 NAD+ + 0.000432883 NADP+ + 0.179414 L-Phenylalanine + 0.214074 L-Proline + 0.000215957 Pyridoxal 5'-phosphate + 0.000215957 Riboflavin + 0.208977 L-Serine + 0.004201 Sulfate + 0.000215957 5,6,7,8-Tetrahydrofolate + 0.000215957 Thiamine diphosphate + 0.245675 L-Threonine + 0.0550478 L-Tryptophan + 0.133541 L-Tyrosine + 0.0968419 Undecaprenyl-diphospho-N-acetylmuramoyl-(N-acetylglucosamine)-L-ala-D-glu-meso-2,6-diaminopimeloyl-D-ala-D-ala + 0.139553 UTP + 0.409798 L-Valine + 0.000330231 Zinc → 52.2462 ADP + 52.2462 H+ + 52.242 Phosphate + 0.749462 Diphosphate | cytosol | - | - | -
3 hydroxyacyl CoA dehydratase  3 hydroxydodecanoyl CoA | (S)-3-Hydroxydodecanoyl-CoA ⇌ H2O + Trans Dodec 2 enoyl CoA | cytosol | - | ALLST_RS0104060 [WP_019892801_1] | -
3 hydroxyacyl CoA dehydrogenase  acetoacetyl CoA | Acetoacetyl-CoA + H+ + NADH ⇌ NAD+ + S 3 Hydroxybutyryl CoA | cytosol | - | ALLST_RS0104055 [WP_019892799_1] | -
3 hydroxyacyl CoA dehydratase  3 hydroxybutanoyl CoA | S 3 Hydroxybutyryl CoA ⇌ Crotonoyl-CoA + H2O | cytosol | - | ALLST_RS0104060 [WP_019892801_1] | -
IMP cyclohydrolase | 5-Formamido-1-(5-phospho-D-ribosyl)imidazole-4-carboxamide → H2O + IMP | cytosol | 3.5.4.10 | purH [WP_019892555_1] | -
Acetohydroxy acid isomeroreductase | (S)-2-Acetolactate + H+ + NADPH → (R)-2,3-Dihydroxy-3-methylbutanoate + NADP+ | cytosol | 1.1.1.86 | WP_019892112.1 | -
NADH oxidase | H+ + NADH + O2 → Hydrogen peroxide + NAD+ | cytosol | 1.6.3.3 | ALLST_RS0105650 [WP_019893125_1] and ALLST_RS0105655 [WP_019893126_1] | -
Phosphoglycerate mutase | 3-Phospho-D-glycerate ⇌ D-Glycerate 2-phosphate | cytosol | 5.4.2.12 | ALLST_RS0103705 [WP_019892724_1] or gpmI [WP_019893339_1] | -
Ferredoxin : nadp reductase | H+ + NADH + 2 NADP+ + Ferredoxin (reduced form 4:2) → NAD+ + 2 NADPH + Ferredoxin (oxidized form 4:2) | cytosol | - | ALLST_RS0104470 [WP_019892889_1] | -
Pyruvate synthase | CoA + Pyruvate + Ferredoxin (oxidized form 4:2) ⇌ Acetyl-CoA + CO2 + H+ + Ferredoxin (reduced form 4:2) | cytosol | - | nifJ [WP_019893002_1] | -